A KEGG organism pathway
Organism: Bifidobacterium longum subsp. longum GT15 (Prokaryotes > Bacteria > Actinomycetota > Bifidobacterium)
Genes are placed on KEGG's reference pathway by orthology. The organism may not use every step.
Only part of this genome's gene assignments is listed here.

[Reaction sequence 1]
Step 1: Acetyl-CoA <=> Acetyl phosphate. Acetyl-CoA + Orthophosphate <=> CoA + Acetyl phosphate (R00230, EC 2.3.1.8). Catalysed by phosphate acetyltransferase: BLGT_04115.
Step 2: Acetyl phosphate <=> Acetate. ATP + Acetate <=> ADP + Acetyl phosphate (R00315, EC 2.7.2.1). Catalysed by acetate kinase: BLGT_04110.

This pathway is Taurine and hypotaurine metabolism - Bifidobacterium longum subsp. longum GT15.
KEGG pathway blz00430
Class: Metabolism > Metabolism of other amino acids

[Modules complete in this genome]
  Phosphate acetyltransferase-acetate kinase pathway, acetyl-CoA => acetate (M00579)
